One subsystem of SRR9206366.asm1 (Gibbons-Lab/2021_microbiome_course_data), a genome-scale metabolic model of an organism or community that the file does not name: 29 reactions and 36 genes.
The model file names no subsystems; reactions are grouped by the subsystem or pathway that their identifiers have in BiGG, VMH, KEGG or MetaCyc, so a group may be only a fragment of its pathway.

- Ethanol + NADP+ <-> Acetaldehyde + H+ + NADPH in the cytosol. Alcohol dehydrogenase (ethanol, NADP) (EC 1.1.1.1, 1.1.1.184, 1.1.1.2, 1.1.1.21, 1.1.1.71), encoded by k141_1_139. KEGG R00746; MetaNetX MNXR95726.
- D-Glycerate 2-phosphate <-> H2O + Phosphoenolpyruvate in the cytosol. Enolase (EC 4.2.1.11), encoded by k141_32_381. Rhea 10164, 10165; KEGG R00658; MetaNetX MNXR97932.
- ADP + H+ + Phosphoenolpyruvate -> ATP + Pyruvate in the cytosol. Pyruvate kinase (EC 2.7.1.40), encoded by k141_10_8 or k141_9_57. Rhea 18157, 18158; KEGG R00200; MetaNetX MNXR103371.
- L-Lactate + NAD+ <-> H+ + NADH + Pyruvate in the cytosol. L-lactate dehydrogenase (EC 1.1.1.27), encoded by k141_32_402. Rhea 23444, 23445; KEGG R00703; MetaNetX MNXR101040.
- CoA + NAD+ + Pyruvate -> Acetyl-CoA + CO2 + NADH in the cytosol. Pyruvate dehydrogenase (EC 1.2.1.51, 1.2.4.1, 1.8.1.4, 2.3.1.12), encoded by k141_19_1 or k141_61_54. Rhea 28042, 28043; KEGG R00209; MetaNetX MNXR102425.
- CoA + 2 Oxidized ferredoxin + Pyruvate -> Acetyl-CoA + CO2 + 2 Reduced ferredoxin + H+ in the cytosol. Pyruvate-ferredoxin oxidoreductase (EC 1.2.7.1, 1.2.7.11), encoded by k141_9_28 or (k141_61_70 and k141_61_71 and k141_61_72 and k141_9_28). KEGG R01196; MetaNetX MNXR103066.
- ATP + H2O + Pyruvate -> AMP + 2 H+ + Phosphoenolpyruvate + Phosphate in the cytosol. Phosphoenolpyruvate synthase (EC 2.7.9.2), encoded by k141_54_62. Rhea 11364, 11365; KEGG R00199; MetaNetX MNXR103140.
- D-Glucose 1-phosphate + H2O -> D-Glucose + Phosphate in the cytosol. Glucose-1-phosphatase (EC 3.1.3.10), encoded by k141_27_20. Rhea 19933, 19934; KEGG R00304; MetaNetX MNXR99844.
- D-Glucose (glc__bD_c) <-> D-Glucose (glc__D_c) in the cytosol. Aldose 1-epimerase (glucose), encoded by k141_36_22. MetaNetX MNXR138465.
- ATP + D-Glucose -> ADP + D-Glucose 6-phosphate + H+ in the cytosol. Hexokinase (D-glucose:ATP) (EC 2.7.1.1, 2.7.1.2), encoded by k141_32_118 or k141_43_3. Rhea 17825, 17826; KEGG R00299; MetaNetX MNXR100612.
- D-Glucose 6-phosphate + H2O -> D-Glucose + Phosphate in the cytosol. Glucose-6-phosphate phosphatase (EC 3.1.3.58, 3.1.3.9), encoded by k141_27_20. Rhea 16689, 16690; KEGG R00303; MetaNetX MNXR99912.
- D-Glucose 6-phosphate <-> D-Fructose 6-phosphate in the cytosol. Glucose-6-phosphate isomerase (EC 5.3.1.9), encoded by k141_1_5. MetaNetX MNXR102535.
- D-Fructose 6-phosphate <-> Dihydroxyacetone + Glyceraldehyde 3-phosphate in the cytosol. Fructose 6-phosphate aldolase (EC 4.1.2), encoded by k141_34_1. Rhea 28002, 28003; MetaNetX MNXR99075.
- D-Fructose 1,6-bisphosphate <-> Dihydroxyacetone phosphate + Glyceraldehyde 3-phosphate in the cytosol. Fructose-bisphosphate aldolase (EC 4.1.2.13), encoded by k141_32_293 or k141_61_108. Rhea 14729, 14730; KEGG R01068; MetaNetX MNXR99459.
- Dihydroxyacetone phosphate <-> Glyceraldehyde 3-phosphate in the cytosol. Triose-phosphate isomerase (EC 5.3.1.1), encoded by k141_50_396 or k141_50_79. Rhea 18585, 18586; KEGG R01015; MetaNetX MNXR104918.
- Glyceraldehyde 3-phosphate + NAD+ + Phosphate <-> 3-Phospho-D-glyceroyl phosphate + H+ + NADH in the cytosol. Glyceraldehyde-3-phosphate dehydrogenase (EC 1.2.1.12, 1.2.1.59), encoded by k141_38_12. Rhea 10300, 10301; KEGG R01061; MetaNetX MNXR100040.
- 3-Phospho-D-glycerate + ATP <-> 3-Phospho-D-glyceroyl phosphate + ADP in the cytosol. Phosphoglycerate kinase (EC 2.7.2.3), encoded by k141_50_79. Rhea 14801, 14802; KEGG R01512; MetaNetX MNXR102538.
- Beta D glucose 6 phosphate <-> D-Fructose 6-phosphate in the cytosol. Glucose 6 phosphate isomerase (EC 5.3.1.9), encoded by k141_1_5. KEGG R03321; MetaNetX MNXR99910.
- ATP + D-Fructose 6-phosphate -> ADP + D-Fructose 1,6-bisphosphate + H+ in the cytosol. Phosphofructokinase (EC 2.7.1.11), encoded by k141_1_108 or k141_27_144 or (k141_1_108 and k141_27_144). Rhea 16109, 16110; MetaNetX MNXR102507.
- D-Fructose 1,6-bisphosphate + H2O -> D-Fructose 6-phosphate + Phosphate in the cytosol. Fructose-bisphosphatase (EC 3.1.3.11), encoded by k141_9_34. Rhea 11064, 11065; MetaNetX MNXR99465.
- Alpha-D-glucose 6 phosphate <-> D-Fructose 6-phosphate in the cytosol. Glucose-6-phosphateisomerase,glycosome, encoded by k141_1_5.
- D-Fructose 1,6-bisphosphate + H+ + Phosphate -> D-Fructose 6-phosphate + Diphosphate in the cytosol. Phosphofructokinase (ppi-dependent (EC 2.7.1.90), encoded by k141_27_144. Rhea 13613, 13614; MetaNetX MNXR102512.
- D-Glucose 1-phosphate + H2O -> D-Glucose + Phosphate in the periplasm. Glucose-1-phosphatase (EC 3.1.3.10), encoded by k141_60_44. Rhea 19933, 19934; KEGG R00304; MetaNetX MNXR99844.
- Dihydrolipolprotein H2S2X + NAD+ -> H+ + Lipoylprotein S2X + NADH in the cytosol. Glycine-cleavage complex (EC 1.8.1.4), encoded by k141_19_1 or k141_61_54 or (k141_19_1 and k141_61_54) or (k141_32_342 and k141_32_403 and k141_61_54). KEGG R03815; MetaNetX MNXR100069.
- GTP + Oxaloacetate -> CO2 + GDP + Phosphoenolpyruvate in the cytosol. Phosphoenolpyruvate carboxykinase (GTP) (EC 4.1.1.32), encoded by k141_32_154. Rhea 10388, 10389; KEGG R00431; MetaNetX MNXR102487.
- D-Glucose 1-phosphate <-> Alpha-D-glucose 6 phosphate in the cytosol. Phosphoglucomutase (EC 5.4.2.2, 5.4.2.5), encoded by k141_61_38. Rhea 23536, 23537; KEGG R00959; MetaNetX MNXR102528.
- D-Glycerate 2-phosphate <-> 3-Phospho-D-glycerate in the cytosol. Phosphoglycerate mutase (EC 5.4.2.1, 5.4.2.11, 5.4.2.12), encoded by k141_27_61 or k141_61_110. Rhea 15901, 15902; KEGG R01518; MetaNetX MNXR102547.
- Glycogen C6H10O5 -> Branching glycogen in the cytosol. 1,4-alpha-glucan branching enzyme (glycogen -> bglycogen) (EC 2.4.1.18), encoded by k141_19_26 or k141_27_245. MetaNetX MNXR100155.
- Branching glycogen -> Glycogen C6H10O5 in the cytosol. Glycogen debranching enzyme (bglycogen -> glycogen) (EC 2.4.1.18), encoded by k141_50_424. MetaNetX MNXR100155.

Genes: k141_1_139, k141_32_381, k141_34_1, k141_32_293, k141_61_108, k141_9_34, k141_27_20, k141_60_44, k141_1_5, k141_36_22, k141_38_12, k141_19_1, k141_61_54, k141_32_342, k141_32_403, k141_19_26, k141_27_245, k141_50_424, k141_32_118, k141_43_3, k141_32_402, k141_32_154, k141_1_108, k141_27_144, k141_61_38, k141_50_79, k141_27_61, k141_61_110, k141_9_28, k141_61_70, k141_61_71, k141_61_72, k141_54_62, k141_10_8, k141_9_57, k141_50_396

Subsystem: Glycolysis / Gluconeogenesis